Organism: Mus musculus
Category: Metabolic

## Summary
A triglyceride (TG, triacylglycerol, TAG, or triacylglyceride) is an ester derived from glycerol and three fatty acids. Triglycerides are the main constituents of body fat in humans and other animals, as well as vegetable fat. They are also present in the blood to enable the bidirectional transference of adipose fat and blood glucose from the liver, and are a major component of human skin oils (Wikipedia). De novo biosynthesis of triglycerides is also known as the phosphatidic acid pathway, and it is mainly associated with the liver and adipose tissue. All membrane-localized enzymes are coloured dark green in the image. First, dihydroxyacetone phosphate (or glycerone phosphate) from glycolysis is used by the cytosolic enzyme glycerol-3-phosphate dehydrogenase [NAD(+)] to synthesize sn-glycerol 3-phosphate. Second, the mitochondrial outer membrane enzyme glycerol-3-phosphate acyltransferase esterifies an acyl-group to the sn-1 position of sn-glycerol 3-phosphate to form 1-acyl-sn-glycerol 3-phosphate (lysophosphatidic acid or LPA). The next three steps are localized to the endoplasmic reticulum membrane. The enzyme 1-acyl-sn-glycerol-3-phosphate acyltransferase converts LPA into phosphatidic acid (1,2-diacyl-sn-glycerol 3-phosphate) by esterifying an acyl-group to the sn-2 position of the glycerol backbone. Next, magnesium-dependent phosphatidate phosphatase catalyzes the conversion of phosphatidic acid into diacylglycerol. Last, the enzyme diacylglycerol O-acyltransferase synthesizes triacylglycerol from diacylglycerol and a fatty acyl-CoA.

## Reactions and transport
1. NADH + Dihydroxyacetone phosphate + Hydrogen Ion => NAD + Glycerol 3-phosphate; enzyme: Glycerol-3-phosphate dehydrogenase [NAD(+)], cytoplasmic (Gpd1)
2. Palmitoleyl-CoA + Glycerol 3-phosphate => Coenzyme A + LPA(16:1(9Z)/0:0); enzyme: Glycerol-3-phosphate acyltransferase 1, mitochondrial (Gpam)
3. Transport: LPA(16:1(9Z)/0:0) [Mitochondrial Outer Membrane] => LPA(16:1(9Z)/0:0) [Endoplasmic Reticulum Membrane]
4. LPA(16:1(9Z)/0:0) + Oleoyl-CoA => Coenzyme A + PA(16:1(9Z)/18:1(9Z)); enzyme: 1-acyl-sn-glycerol-3-phosphate acyltransferase beta (Agpat2)
5. PA(16:1(9Z)/18:1(9Z)) + Water => DG(16:1(9Z)/18:1(9Z)/0:0) + Phosphate; enzyme: Phosphatidate phosphatase LPIN1 (Lpin1)
6. Docosahexaenoyl-CoA + DG(16:1(9Z)/18:1(9Z)/0:0) => Coenzyme A + TG(16:1(9Z)/18:1(9Z)/22:6(4Z,7Z,10Z,13Z,16Z,19Z)); enzyme: Diacylglycerol O-acyltransferase 1 (Dgat1)

## Linked pathways
Glycolysis via Dihydroxyacetone phosphate

## Proteins
Diacylglycerol O-acyltransferase 1 (Dgat1, Q9Z2A7); Glycerol-3-phosphate acyltransferase 1, mitochondrial (Gpam, Q61586); Phosphatidate phosphatase LPIN1 (Lpin1, Q91ZP3); 1-acyl-sn-glycerol-3-phosphate acyltransferase beta (Agpat2, Q8K3K7); Glycerol-3-phosphate dehydrogenase [NAD(+)], cytoplasmic (Gpd1, P13707)

## Metabolites
Coenzyme A; DG(16:1(9Z)/18:1(9Z)/0:0); Dihydroxyacetone phosphate; Docosahexaenoyl-CoA; Glycerol 3-phosphate; Hydrogen Ion; LPA(16:1(9Z)/0:0); NAD; NADH; Oleoyl-CoA; PA(16:1(9Z)/18:1(9Z)); Palmitoleyl-CoA; Phosphate; TG(16:1(9Z)/18:1(9Z)/22:6(4Z,7Z,10Z,13Z,16Z,19Z)); Water

Pathway: De Novo Triacylglycerol Biosynthesis TG(16:1(9Z)/18:1(9Z)/22:6(4Z,7Z,10Z,13Z,16Z,19Z)) (SMP0065563, PW066573)